A KEGG organism pathway
Organism: Chlamydia trachomatis D/UW-3/CX (Prokaryotes > Bacteria > Chlamydiota > Chlamydia)
Genes are placed on KEGG's reference pathway by orthology. The organism may not use every step.

Interactions and regulation (reference wiring, genes placed by orthology)
  ptsI activates ptsH by phosphorylation.
  Nitrogen is linked to ptsN_1/ptsN_2 (relation type not given).

Genes
  ptsH (CT_337): phosphocarrier protein HPr [K02784]
  ptsN_1 (CT_290): nitrogen PTS system EIIA component [K02806; EC 2.7.1.-]
  ptsN_2 (CT_291): nitrogen PTS system EIIA component [K02806; EC 2.7.1.-]
  ptsI (CT_336): phosphoenolpyruvate-protein phosphotransferase [K08483; EC 2.7.3.9]

This pathway is Phosphotransferase system (PTS) - Chlamydia trachomatis D/UW-3/CX.
KEGG pathway ctr02060
Class: Environmental Information Processing > Membrane transport
